EMBL GEMs Capnocytophaga granulosa ATCC 51502: Histidine metabolism
Organism: Capnocytophaga granulosa ATCC 51502
3 reactions and 2 genes.
The model file names no subsystems; reactions are grouped by the subsystem or pathway that their identifiers have in BiGG, VMH, KEGG or MetaCyc, so a group may be only a fragment of its pathway.

- L-Histidine → Ammonium + Urocanate in the cytosol. Histidase r (EC 4.3.1.3), encoded by DY242_RS11530.
- H2O + Urocanate → 4-Imidazolone-5-propanoate in the cytosol. Urocanase (EC 4.2.1.49), no gene assigned.
- ATP + Alpha-D-Ribose 5-phosphate ⇌ AMP + H+ + 5-Phospho-alpha-D-ribose 1-diphosphate in the cytosol. Phosphoribosylpyrophosphate synthetase (EC 2.7.6.1), encoded by DY242_RS05415.

Genes: DY242_RS11530, DY242_RS05415